One subsystem of SRR9274774.asm1 (Gibbons-Lab/2021_microbiome_course_data), a genome-scale metabolic model of an organism or community that the file does not name: 3 reactions and 2 genes.
The model file names no subsystems; reactions are grouped by the subsystem or pathway that their identifiers have in BiGG, VMH, KEGG or MetaCyc, so a group may be only a fragment of its pathway.

reaction | equation | compartment | EC | gene rule | PMID
Thiamin phosphatase | H2O + Thiamin monophosphate → Phosphate + Thiamin | cytosol | 3.1.3.2 | - | -
Thiamine diphosphokinase | ATP + Thiamin → AMP + H+ + Thiamine diphosphate | cytosol | 2.7.6.2 | k141_24_111 | -
Thiaminase | H2O + Thiamin → 4-Amino-5-hydroxymethyl-2-methylpyrimidine + 4-Methyl-5-(2-hydroxyethyl)-thiazole + H+ | cytosol | 3.5.99.2 | k141_57_24 | -

Subsystem: Thiamine metabolism